A KEGG organism pathway
Organism: Bradyrhizobium yuanmingense CB1024 (Prokaryotes > Bacteria > Alphaproteobacteria > Hyphomicrobiales)
Genes are placed on KEGG's reference pathway by orthology. The organism may not use every step.
Only part of this genome's gene assignments is listed here.

Reaction sequence 1 (genes listed for only part of it)
1) Glycerone phosphate <=> D-Glyceraldehyde 3-phosphate. D-Glyceraldehyde 3-phosphate <=> Glycerone phosphate (R01015, EC 5.3.1.1). Catalysed by triosephosphate isomerase (TIM): tpiA (N2605_18215).
2) D-Glyceraldehyde 3-phosphate <=> 3-Phospho-D-glyceroyl phosphate. D-Glyceraldehyde 3-phosphate + Orthophosphate + NAD+ <=> 3-Phospho-D-glyceroyl phosphate + NADH + H+ (R01061, EC 1.2.1.12). Catalysed by glyceraldehyde 3-phosphate dehydrogenase (phosphorylating): gap (N2605_29480).
3) 3-Phospho-D-glyceroyl phosphate <=> 3-Phospho-D-glycerate. Reaction R01512.
4) 3-Phospho-D-glycerate <=> 2-Phospho-D-glycerate. 2-Phospho-D-glycerate <=> 3-Phospho-D-glycerate (R01518, EC 5.4.2.11). Catalysed by 2,3-bisphosphoglycerate-dependent phosphoglycerate mutase: N2605_34900.
5) 2-Phospho-D-glycerate <=> Phosphoenolpyruvate. Reaction R00658.
6) Phosphoenolpyruvate => Pyruvate. ATP + Pyruvate <=> ADP + Phosphoenolpyruvate (R00200, EC 2.7.1.40). Catalysed by pyruvate kinase: pyk (N2605_28985).

Reaction sequence 2 (genes listed for only part of it)
1) beta-D-Glucose 6-phosphate => D-Glucono-1,5-lactone 6-phosphate. beta-D-Glucose 6-phosphate + NADP+ <=> D-Glucono-1,5-lactone 6-phosphate + NADPH + H+ (R02736, EC 1.1.1.363, 1.1.1.49). Catalysed by glucose-6-phosphate 1-dehydrogenase: zwf (N2605_07540). Alternatively: beta-D-Glucose 6-phosphate + NAD+ <=> D-Glucono-1,5-lactone 6-phosphate + NADH + H+ (R10907, EC 1.1.1.363). Catalysed by glucose-6-phosphate 1-dehydrogenase: zwf.
2) D-Glucono-1,5-lactone 6-phosphate => 6-Phospho-D-gluconate. Reaction R02035.
3) 6-Phospho-D-gluconate => D-Ribulose 5-phosphate. 6-Phospho-D-gluconate + NADP+ <=> D-Ribulose 5-phosphate + CO2 + NADPH + H+ (R01528, EC 1.1.1.44). Catalysed by 6-phosphogluconate dehydrogenase: gnd (N2605_07545). Alternatively: 6-Phospho-D-gluconate + NAD+ <=> D-Ribulose 5-phosphate + CO2 + NADH + H+ (R10221, EC 1.1.1.343). Catalysed by 6-phosphogluconate dehydrogenase: gnd.

Reaction sequence 3 (genes listed for only part of it)
1) Glycine + Lipoylprotein => [Protein]-S8-aminomethyldihydrolipoyllysine + CO2. Reaction R03425.
2) [Protein]-S8-aminomethyldihydrolipoyllysine + Tetrahydrofolate <=> Dihydrolipoylprotein + 5,10-Methylenetetrahydrofolate + Ammonia (R04125, EC 2.1.2.10). Catalysed by glycine cleavage system T protein (aminomethyltransferase): gcvT (N2605_22485).
3) Dihydrolipoylprotein => Lipoylprotein. Dihydrolipoylprotein + NAD+ <=> Lipoylprotein + NADH + H+ (R03815, EC 1.8.1.4). Catalysed by dihydrolipoyl dehydrogenase: lpdA (N2605_18080), lpdA (N2605_35785).
4) From the substrate of step 2: Glycine + Tetrahydrofolate => Ammonia + 5,10-Methylenetetrahydrofolate. Glycine + Tetrahydrofolate + NAD+ <=> 5,10-Methylenetetrahydrofolate + Ammonia + CO2 + NADH + H+ (R01221, EC 1.4.1.27). Catalysed by dihydrolipoyl dehydrogenase: lpdA; glycine cleavage system T protein (aminomethyltransferase): gcvT.

Reaction sequence 4 (genes listed for only part of it)
1) Phosphoenolpyruvate => Oxaloacetate. Orthophosphate + Oxaloacetate <=> H2O + Phosphoenolpyruvate + CO2 (R00345, EC 4.1.1.31). Catalysed by phosphoenolpyruvate carboxylase: ppc (N2605_10430).
2) Oxaloacetate <=> (S)-Malate. Reaction R00343.
3) (S)-Malate <=> Pyruvate + CO2. Reaction R00216.
4) Pyruvate => Phosphoenolpyruvate. ATP + Pyruvate + Orthophosphate <=> AMP + Phosphoenolpyruvate + Diphosphate (R00206, EC 2.7.9.1). Catalysed by pyruvate, orthophosphate dikinase: ppdK (N2605_05895).

Further reactions
  Acetyl-CoA => Malonyl-CoA. ATP + Acetyl-CoA + HCO3- <=> ADP + Orthophosphate + Malonyl-CoA (R00742, EC 6.4.1.2). Catalysed by acetyl-CoA carboxylase, biotin carboxylase subunit: accC (N2605_15575); acetyl-CoA carboxylase carboxyl transferase subunit beta: accD (N2605_35255).
  Fumarate <=> (S)-Malate. (S)-Malate <=> Fumarate + H2O (R01082, EC 4.2.1.2). Catalysed by fumarate hydratase, class II: fumC (N2605_06170).
  Succinate <=> Succinyl-CoA. ATP + Succinate + CoA <=> ADP + Orthophosphate + Succinyl-CoA (R00405, EC 6.2.1.5). Catalysed by succinyl-CoA synthetase alpha subunit: sucD (N2605_35760); succinyl-CoA synthetase beta subunit: sucC (N2605_35750).
  D-Ribose 5-phosphate <=> D-Ribulose 5-phosphate (R01056, EC 5.3.1.6). Catalysed by ribose 5-phosphate isomerase A: rpiA (N2605_13195).
  2-Oxoglutarate <=> Isocitrate. Isocitrate + NADP+ <=> 2-Oxoglutarate + CO2 + NADPH + H+ (R00267, EC 1.1.1.42). Catalysed by isocitrate dehydrogenase: N2605_22470.
  Glyoxylate + L-Glutamate => 2-Oxoglutarate + Glycine. Glycine + 2-Oxoglutarate <=> Glyoxylate + L-Glutamate (R00372, EC 2.6.1.44). Catalysed by alanine-glyoxylate transaminase / serine-glyoxylate transaminase / serine-pyruvate transaminase: N2605_36140.
  Glyoxylate => Glycine. L-Alanine + Glyoxylate <=> Pyruvate + Glycine (R00369, EC 2.6.1.44). Catalysed by alanine-glyoxylate transaminase / serine-glyoxylate transaminase / serine-pyruvate transaminase: N2605_36140.
  L-Serine + Glyoxylate <=> Hydroxypyruvate + Glycine (R00588, EC 2.6.1.45). Catalysed by alanine-glyoxylate transaminase / serine-glyoxylate transaminase / serine-pyruvate transaminase: N2605_36140.
  10-Formyltetrahydrofolate => 5,10-Methenyltetrahydrofolate. 5,10-Methenyltetrahydrofolate + H2O <=> 10-Formyltetrahydrofolate + H+ (R01655, EC 3.5.4.9). Catalysed by methylenetetrahydrofolate dehydrogenase (NADP+) / methenyltetrahydrofolate cyclohydrolase: folD (N2605_34230).
  5,10-Methenyltetrahydrofolate => 5,10-Methylenetetrahydrofolate. 5,10-Methylenetetrahydrofolate + NADP+ <=> 5,10-Methenyltetrahydrofolate + NADPH (R01220, EC 1.5.1.5). Catalysed by methylenetetrahydrofolate dehydrogenase (NADP+) / methenyltetrahydrofolate cyclohydrolase: folD.
  2-Dehydro-3-deoxy-6-phospho-D-gluconate <=> D-Glyceraldehyde 3-phosphate + Pyruvate (R05605, EC 4.1.2.14). Catalysed by 2-dehydro-3-deoxyphosphogluconate aldolase / (4S)-4-hydroxy-2-oxoglutarate aldolase: eda (N2605_13870).
  O-Phospho-L-serine => L-Serine. O-Phospho-L-serine + H2O <=> L-Serine + Orthophosphate (R00582, EC 3.1.3.3). Catalysed by phosphoserine phosphatase: serB (N2605_06235).
  L-Serine => O-Acetyl-L-serine. L-Serine + Acetyl-CoA <=> O-Acetyl-L-serine + CoA (R00586, EC 2.3.1.30). Catalysed by serine O-acetyltransferase: cysE (N2605_21655).
  Pyruvate => Acetyl-CoA. Pyruvate + CoA + NAD+ <=> Acetyl-CoA + CO2 + NADH + H+ (R00209, EC 1.2.1.104). Catalysed by dihydrolipoyl dehydrogenase: lpdA.
  2-Oxoglutarate => Succinyl-CoA. 2-Oxoglutarate + CoA + NAD+ <=> Succinyl-CoA + CO2 + NADH + H+ (R08549, EC 1.2.1.105). Catalysed by dihydrolipoyl dehydrogenase: lpdA; 2-oxoglutarate dehydrogenase E2 component (dihydrolipoamide succinyltransferase): odhB (N2605_35770).
  D-Glucono-1,5-lactone => D-Gluconic acid. D-Glucono-1,5-lactone + H2O <=> D-Gluconic acid (R01519, EC 3.1.1.17). Catalysed by gluconolactonase: N2605_12725.

Name of this pathway: Carbon metabolism - Bradyrhizobium yuanmingense CB1024
KEGG pathway byu01200
Class: Pathway map

Carbon metabolism is the most basic aspect of life. This map presents an overall view of central carbon metabolism, where the number of carbons is shown for each compound denoted by a circle, excluding a cofactor (CoA, CoM, THF, or THMPT) that is replaced by an asterisk. The map contains carbon utilization pathways of glycolysis (map00010), pentose phosphate pathway (map00030), and citrate cycle (map00020), and six known carbon fixation pathways (map00710 and map00720) as well as some pathways of methane metabolism (map00680). The six carbon fixation pathways are: (1) reductive pentose phosphate cycle (Calvin cycle) in plants and cyanobacteria that perform oxygenic photosynthesis, (2) reductive citrate cycle in photosynthetic green sulfur bacteria and some chemolithoautotrophs, (3) 3-hydroxypropionate bi-cycle in photosynthetic green nonsulfur bacteria, two variants of 4-hydroxybutyrate pathways in Crenarchaeota called (4) hydroxypropionate-hydroxybutyrate cycle and (5) dicarboxylate-hydroxybutyrate cycle, and (6) reductive acetyl-CoA pathway in methanogenic bacteria.

Modules complete in this genome
  Citrate cycle, first carbon oxidation, oxaloacetate => 2-oxoglutarate (M00010)
  Citrate cycle, second carbon oxidation, 2-oxoglutarate => oxaloacetate (M00011)
